Pathway: Metabolic pathways - Corynebacterium afermentans subsp. lipophilum (part 3 of 5)
KEGG pathway cafe01100
Organism: Corynebacterium afermentans subsp. lipophilum (Prokaryotes > Bacteria > Actinomycetota > Corynebacterium)
Genes are placed on KEGG's reference pathway by orthology. The organism may not use every step.

Trehalose biosynthesis, D-glucose-1P => trehalose (module M00565, partly present)
Step 3: Amylose <=> Starch (R02110, EC 2.4.1.18). Catalysed by 1,4-alpha-glucan branching enzyme: glgB (CAFEL_04660).
Step 4: Starch <=> Maltodextrin. Starch + n H2O <=> (n+1) Maltodextrin (R11261, EC 3.2.1.68). Catalysed by isoamylase: glgX (CAFEL_07245).
Step 5: Maltodextrin <=> 1-alpha-D-[(1->4)-alpha-D-Glucosyl](n-1)-alpha-D-glucopyranoside (R01824, EC 5.4.99.15). Catalysed by (1->4)-alpha-D-glucan 1-alpha-D-glucosylmutase: treY (CAFEL_07260).
Step 6: 1-alpha-D-[(1->4)-alpha-D-Glucosyl](n-1)-alpha-D-glucopyranoside <=> alpha,alpha-Trehalose. Reaction R11256. No gene is listed for this step.

Adenine ribonucleotide degradation, AMP => Urate (module M00958, partly present)
Step 1: AMP <=> IMP. Reaction R00181. No gene is listed for this step.
Step 2: IMP <=> Inosine. IMP + H2O <=> Inosine + Orthophosphate (R01126, EC 3.1.3.5). Catalysed by 5'-nucleotidase: yhcR1 (CAFEL_04040), yhcR2 (CAFEL_06240); 5'-nucleotidase: nagD (CAFEL_07810).
Step 3: From the substrate of step 1: AMP <=> Adenosine. AMP + H2O <=> Adenosine + Orthophosphate (R00183, EC 3.1.3.5). Catalysed by 5'-nucleotidase: yhcR1, yhcR2; 5'-nucleotidase: nagD.
Step 4: Adenosine <=> Inosine. Adenosine + H2O <=> Inosine + Ammonia (R01560, EC 3.5.4.4). Catalysed by purine-nucleoside/S-methyl-5'-thioadenosine phosphorylase / adenosine deaminase: yfiH (CAFEL_07390).
Step 5: Inosine <=> Hypoxanthine. Inosine + Orthophosphate <=> Hypoxanthine + alpha-D-Ribose 1-phosphate (R01863, EC 2.4.2.1). Catalysed by purine-nucleoside/S-methyl-5'-thioadenosine phosphorylase / adenosine deaminase: yfiH.
Step 6: Hypoxanthine <=> Xanthine. Reaction R01768 or R01769. No gene is listed for this step.
Step 7: Xanthine <=> Urate. Reaction R02103 or R02107. No gene is listed for this step.

Phenylalanine biosynthesis, chorismate => phenylpyruvate => phenylalanine (module M00024, partly present)
Step 1: Chorismate <=> Prephenate (R01715, EC 5.4.99.5). Catalysed by chorismate mutase: CAFEL_03245.
Step 2: Prephenate <=> Phenylpyruvate. Prephenate <=> Phenylpyruvate + H2O + CO2 (R01373, EC 4.2.1.51). Catalysed by prephenate dehydratase: pheA (CAFEL_10290).
Step 3: Phenylpyruvate <=> L-Phenylalanine. L-Phenylalanine + 2-Oxoglutarate <=> Phenylpyruvate + L-Glutamate (R00694, EC 2.6.1.9). Catalysed by histidinol-phosphate aminotransferase: pat (CAFEL_03680).

Tyrosine biosynthesis, chorismate => HPP => tyrosine (module M00025, partly present)
Step 1: Chorismate <=> Prephenate. Reaction R01715 (CAFEL_03245), as in step 1 of module M00024.
Step 2: Prephenate <=> 3-(4-Hydroxyphenyl)pyruvate. Prephenate + NAD+ <=> 3-(4-Hydroxyphenyl)pyruvate + CO2 + NADH + H+ (R01728, EC 1.3.1.12). Catalysed by prephenate dehydrogenase: CAFEL_00550.
Step 3: 3-(4-Hydroxyphenyl)pyruvate <=> L-Tyrosine. L-Tyrosine + 2-Oxoglutarate <=> 3-(4-Hydroxyphenyl)pyruvate + L-Glutamate (R00734, EC 2.6.1.9). Catalysed by histidinol-phosphate aminotransferase: pat.

C10-C20 isoprenoid biosynthesis, bacteria (module M00364, partly present)
Step 1: Dimethylallyl diphosphate + Isopentenyl diphosphate <=> Geranyl diphosphate. Dimethylallyl diphosphate + Isopentenyl diphosphate <=> Diphosphate + Geranyl diphosphate (R01658, EC 2.5.1.1). Catalysed by geranylgeranyl diphosphate synthase, type I: CAFEL_07475.
Step 2: Geranyl diphosphate + Isopentenyl diphosphate <=> trans,trans-Farnesyl diphosphate. Geranyl diphosphate + Isopentenyl diphosphate <=> Diphosphate + trans,trans-Farnesyl diphosphate (R02003, EC 2.5.1.10). Catalysed by geranylgeranyl diphosphate synthase, type I: CAFEL_07475.
Step 3: trans,trans-Farnesyl diphosphate + Isopentenyl diphosphate <=> Geranylgeranyl diphosphate. trans,trans-Farnesyl diphosphate + Isopentenyl diphosphate <=> Diphosphate + Geranylgeranyl diphosphate (R02061, EC 2.5.1.29). Catalysed by geranylgeranyl diphosphate synthase, type I: CAFEL_07475.

Pyrimidine ribonucleotide biosynthesis, UMP => UDP/UTP,CDP/CTP (module M00052, partly present)
Step 1: UMP <=> UDP. ATP + UMP <=> ADP + UDP (R00158, EC 2.7.4.22). Catalysed by uridylate kinase: pyrH (CAFEL_06990).
Step 2: UDP <=> UTP. ATP + UDP <=> ADP + UTP (R00156, EC 2.7.4.6). Catalysed by nucleoside-diphosphate kinase: ndk.
Step 3: UTP <=> CTP. Reaction R00571 or R00573. No gene is listed for this step.
Step 4: CTP <=> CDP. ATP + CDP <=> ADP + CTP (R00570, EC 2.7.4.6). Catalysed by nucleoside-diphosphate kinase: ndk.

Pantothenate biosynthesis, valine/L-aspartate => pantothenate (module M00119, partly present)
Step 1: L-Valine <=> 3-Methyl-2-oxobutanoic acid. Reaction R01214 (ilvE), as in step 5 of module M00019.
Step 2: 3-Methyl-2-oxobutanoic acid <=> 2-Dehydropantoate. 5,10-Methylenetetrahydrofolate + 3-Methyl-2-oxobutanoic acid + H2O <=> Tetrahydrofolate + 2-Dehydropantoate (R01226, EC 2.1.2.11). Catalysed by 3-methyl-2-oxobutanoate hydroxymethyltransferase: panB (CAFEL_09770).
Step 3: 2-Dehydropantoate <=> (R)-Pantoate. Reaction R02472. No gene is listed for this step.
Step 4: New starting compound: L-Aspartate <=> beta-Alanine. Reaction R00489. No gene is listed for this step.
Step 5: (R)-Pantoate + beta-Alanine <=> Pantothenate. ATP + (R)-Pantoate + beta-Alanine <=> AMP + Diphosphate + Pantothenate (R02473, EC 6.3.2.1). Catalysed by pantoate--beta-alanine ligase: panC1 (CAFEL_09390), panC2 (CAFEL_09775).

Assimilatory sulfate reduction, sulfate => H2S (module M00176, partly present)
Step 1: Sulfate <=> Adenylyl sulfate. ATP + Sulfate <=> Diphosphate + Adenylyl sulfate (R00529, EC 2.7.7.4). Catalysed by sulfate adenylyltransferase subunit 1: cysNC (CAFEL_09885); sulfate adenylyltransferase subunit 2: cysD (CAFEL_09890).
Step 2: Adenylyl sulfate <=> 3'-Phosphoadenylyl sulfate. Reaction R00509. No gene is listed for this step.
Step 3: 3'-Phosphoadenylyl sulfate <=> Sulfite. Thioredoxin + 3'-Phosphoadenylyl sulfate <=> Thioredoxin disulfide + Sulfite + Adenosine 3',5'-bisphosphate (R02021, EC 1.8.4.8). Catalysed by phosphoadenosine phosphosulfate reductase: cysH (CAFEL_09895).
Step 4: Sulfite <=> Hydrogen sulfide. Hydrogen sulfide + 6 Oxidized ferredoxin + 3 H2O <=> Sulfite + 6 Reduced ferredoxin + 6 H+ (R00859, EC 1.8.7.1). Catalysed by sulfite reductase (ferredoxin): sir (CAFEL_09905).

Isoleucine biosynthesis, pyruvate => 2-oxobutanoate (module M00535, partly present)
Step 1: Pyruvate <=> (R)-2-Methylmalate. Reaction R07399. No gene is listed for this step.
Step 2: (R)-2-Methylmalate <=> 2-Methylmaleate. (R)-2-Methylmalate <=> 2-Methylmaleate + H2O (R03896, EC 4.2.1.35). Catalysed by 3-isopropylmalate/(R)-2-methylmalate dehydratase large subunit: leuC; 3-isopropylmalate/(R)-2-methylmalate dehydratase small subunit: leuD.
Step 3: 2-Methylmaleate <=> D-erythro-3-Methylmalate. 2-Methylmaleate + H2O <=> D-erythro-3-Methylmalate (R03898, EC 4.2.1.35). Catalysed by 3-isopropylmalate/(R)-2-methylmalate dehydratase large subunit: leuC; 3-isopropylmalate/(R)-2-methylmalate dehydratase small subunit: leuD.
Step 4: D-erythro-3-Methylmalate <=> 2-Oxobutanoate. 2-Oxobutanoate + CO2 + NADH + H+ <=> D-erythro-3-Methylmalate + NAD+ (R00994, EC 1.1.1.85). Catalysed by 3-isopropylmalate dehydrogenase: leuB.

Cysteine biosynthesis, methionine => cysteine (module M00609, partly present)
Step 1: L-Methionine <=> S-Adenosyl-L-methionine. Orthophosphate + Diphosphate + S-Adenosyl-L-methionine <=> ATP + L-Methionine + H2O (R00177, EC 2.5.1.6). Catalysed by S-adenosylmethionine synthetase: metK (CAFEL_06060).
Step 2: S-Adenosyl-L-methionine <=> S-Adenosyl-L-homocysteine. Reaction R10404. No gene is listed for this step.
Step 3: S-Adenosyl-L-homocysteine <=> S-Ribosyl-L-homocysteine. S-Adenosyl-L-homocysteine + H2O <=> S-Ribosyl-L-homocysteine + Adenine (R00194, EC 3.2.2.9). Catalysed by adenosylhomocysteine nucleosidase: mtnN (CAFEL_09870).
Step 4: S-Ribosyl-L-homocysteine <=> L-Homocysteine. S-Ribosyl-L-homocysteine <=> (S)-4,5-Dihydroxypentane-2,3-dione + L-Homocysteine (R01291, EC 4.4.1.21). Catalysed by S-ribosylhomocysteine lyase: luxS (CAFEL_03775).
Step 5: L-Homocysteine <=> L-Cystathionine. Reaction R10305. No gene is listed for this step.
Step 6: L-Cystathionine <=> L-Cysteine. Reaction R01001. No gene is listed for this step.

Thiamine salvage pathway, HMP/HET => TMP (module M00899, partly present)
Step 1: 5-(2-Hydroxyethyl)-4-methylthiazole <=> 4-Methyl-5-(2-phosphooxyethyl)thiazole. Reaction R04448. No gene is listed for this step.
Step 2: New starting compound: 4-Amino-5-hydroxymethyl-2-methylpyrimidine <=> 4-Amino-2-methyl-5-(phosphooxymethyl)pyrimidine. ATP + 4-Amino-5-hydroxymethyl-2-methylpyrimidine <=> ADP + 4-Amino-2-methyl-5-(phosphooxymethyl)pyrimidine (R03471, EC 2.7.1.49). Catalysed by hydroxymethylpyrimidine/phosphomethylpyrimidine kinase: thiD.
Step 3: 4-Amino-2-methyl-5-(phosphooxymethyl)pyrimidine <=> 4-Amino-5-hydroxymethyl-2-methylpyrimidine diphosphate. Reaction R04509 (thiD), as in step 7 of module M00895.
Step 4: 4-Amino-5-hydroxymethyl-2-methylpyrimidine diphosphate + 4-Methyl-5-(2-phosphooxyethyl)thiazole <=> Thiamin monophosphate. 4-Amino-5-hydroxymethyl-2-methylpyrimidine diphosphate + 4-Methyl-5-(2-phosphooxyethyl)thiazole <=> Diphosphate + Thiamin monophosphate (R03223, EC 2.5.1.3). Catalysed by thiamine-phosphate pyrophosphorylase: thiE.

Sulfoquinovosyldiacylglycerol (SQDG) biosynthesis, glucose-1P => SQDG (module M01048, partly present)
Step 1: D-Glucose 1-phosphate <=> UDP-glucose. Reaction R00289 (gtaB), as in step 3 of module M00549.
Step 2: UDP-glucose <=> UDP-6-sulfoquinovose. UDP-glucose + Sulfite <=> UDP-6-sulfoquinovose + H2O (R05775, EC 3.13.1.1). Catalysed by UDP-sulfoquinovose synthase: wbiB (CAFEL_03555).
Step 3: UDP-6-sulfoquinovose + 1,2-Diacyl-sn-glycerol <=> Sulfoquinovosyldiacylglycerol. UDP-6-sulfoquinovose + 1,2-Diacyl-sn-glycerol <=> Sulfoquinovosyldiacylglycerol + UDP (R06867). Catalysed by sulfoquinovosyltransferase: mgtA2 (CAFEL_03550).

Glycogen degradation, glycogen => glucose-6P (module M00855, partly present)
Step 1: Starch <=> D-Glucose 1-phosphate. Starch + Orthophosphate <=> Amylose + D-Glucose 1-phosphate (R02111, EC 2.4.1.1). Catalysed by glycogen phosphorylase: malP (CAFEL_07165); 4-alpha-glucanotransferase: malQ (CAFEL_08230).
Step 2: D-Glucose 1-phosphate <=> D-Glucose 6-phosphate (R08639, EC 5.4.2.2). Catalysed by phosphoglucomutase: pgm.

Guanine ribonucleotide degradation, GMP => Urate (module M00959, partly present)
Step 1: GMP <=> Guanosine. GMP + H2O <=> Guanosine + Orthophosphate (R01227, EC 3.1.3.5). Catalysed by 5'-nucleotidase: yhcR1, yhcR2; 5'-nucleotidase: nagD.
Step 2: Guanosine <=> Guanine. Guanosine + Orthophosphate <=> Guanine + alpha-D-Ribose 1-phosphate (R02147, EC 2.4.2.1). Catalysed by purine-nucleoside/S-methyl-5'-thioadenosine phosphorylase / adenosine deaminase: yfiH.
Step 3: Guanine <=> Xanthine. Reaction R01676. No gene is listed for this step.
Step 4: Xanthine <=> Urate. Reaction R02103 or R02107. No gene is listed for this step.

Further reactions
* 3-Oxohexanoyl-CoA <=> Butanoyl-CoA + Acetyl-CoA. Acetyl-CoA + Butanoyl-CoA <=> CoA + 3-Oxohexanoyl-CoA (R01177, EC 2.3.1.9). Catalysed by acetyl-CoA C-acetyltransferase: thlA (CAFEL_03000).
* Acetoacetyl-CoA <=> Acetyl-CoA. 2 Acetyl-CoA <=> CoA + Acetoacetyl-CoA (R00238, EC 2.3.1.9). Catalysed by acetyl-CoA C-acetyltransferase: thlA.
* Acetyl-CoA <=> Malonyl-CoA. ATP + Acetyl-CoA + HCO3- <=> ADP + Orthophosphate + Malonyl-CoA (R00742, EC 6.4.1.2). Catalysed by acetyl-CoA carboxylase, biotin carboxylase subunit: accC1 (CAFEL_02915); acetyl-CoA carboxylase biotin carboxyl carrier protein: accB (CAFEL_02910); acetyl-CoA/propionyl-CoA/long-chain acyl-CoA carboxylase, biotin carboxylase, biotin carboxyl carrier protein: accA1, accC2.
* Propenoyl-CoA <=> Propanoyl-CoA. Propanoyl-CoA + NADP+ <=> Propenoyl-CoA + NADPH + H+ (R00919, EC 1.3.1.-). Catalysed by acrylyl-CoA reductase (NADPH): acuI (CAFEL_10775).
* Propanoyl-CoA <=> (S)-Methylmalonyl-CoA. ATP + Propanoyl-CoA + HCO3- <=> ADP + Orthophosphate + (S)-Methylmalonyl-CoA (R01859, EC 6.4.1.3). Catalysed by acetyl-CoA/propionyl-CoA/long-chain acyl-CoA carboxylase, biotin carboxylase, biotin carboxyl carrier protein: accA1, accC2; propionyl-CoA/long-chain acyl-CoA carboxylase carboxyl transferase subunit: accD1; acyl-CoA carboxylase epsilon subunit: CAFEL_02410.
* Pyruvate <=> Oxaloacetate. ATP + Pyruvate + HCO3- <=> ADP + Orthophosphate + Oxaloacetate (R00344, EC 6.4.1.1). Catalysed by pyruvate carboxylase: cfiB (CAFEL_02350).
* 2-Oxoglutarate <=> L-Glutamate. L-Glutamate + NADP+ + H2O <=> 2-Oxoglutarate + Ammonia + NADPH + H+ (R00248, EC 1.4.1.4). Catalysed by glutamate dehydrogenase (NADP+): gdhA (CAFEL_07140).
* D-Erythrose 4-phosphate + Glycerone phosphate <=> Sedoheptulose 1,7-bisphosphate. Sedoheptulose 1,7-bisphosphate <=> Glycerone phosphate + D-Erythrose 4-phosphate (R01829, EC 4.1.2.13). Catalysed by fructose-bisphosphate aldolase, class II: fba.
* 5'-Methylthioadenosine <=> 5-Methylthio-D-ribose. 5'-Methylthioadenosine + H2O <=> Adenine + 5-Methylthio-D-ribose (R01401, EC 3.2.2.9). Catalysed by adenosylhomocysteine nucleosidase: mtnN.
* 5'-Methylthioadenosine <=> S-Methyl-5-thio-D-ribose 1-phosphate. 5'-Methylthioadenosine + Orthophosphate <=> Adenine + S-Methyl-5-thio-D-ribose 1-phosphate (R01402, EC 2.4.2.28). Catalysed by purine-nucleoside/S-methyl-5'-thioadenosine phosphorylase / adenosine deaminase: yfiH.
* Uroporphyrinogen III <=> Precorrin 2. 2 S-Adenosyl-L-methionine + Uroporphyrinogen III <=> 2 S-Adenosyl-L-homocysteine + Precorrin 2 (R03194, EC 2.1.1.107). Catalysed by uroporphyrin-III C-methyltransferase: sumT (CAFEL_06905); uroporphyrinogen III methyltransferase / synthase: nasF.
* Sirohydrochlorin <=> Cobalt-sirohydrochlorin. Sirohydrochlorin + Cobalt ion <=> Cobalt-sirohydrochlorin + 2 H+ (R05807, EC 4.99.1.3). Catalysed by sirohydrochlorin cobaltochelatase: cbiX (CAFEL_09880).
* Dolichyl phosphate D-mannose + [Protein]-L-serine <=> (Man)1 (Ser/Thr)1. Dolichyl phosphate D-mannose + [Protein]-L-serine <=> Dolichyl phosphate + G13027 (R07620, EC 2.4.1.109). Catalysed by dolichyl-phosphate-mannose-protein mannosyltransferase: pmt (CAFEL_03415).
* 5-Oxopentanoate <=> Glutarate. 5-Oxopentanoate + NAD+ + H2O <=> Glutarate + NADH + H+ (R02401, EC 1.2.1.20). Catalysed by succinate-semialdehyde dehydrogenase / glutarate-semialdehyde dehydrogenase: gabD1 (CAFEL_02940), gabD2 (CAFEL_06785), gabD3 (CAFEL_07825).
* Glutaryl-CoA <=> Crotonoyl-CoA. Glutaryl-CoA + Electron-transferring flavoprotein <=> Crotonoyl-CoA + Reduced electron-transferring flavoprotein + CO2 (R02488, EC 1.3.8.6). Catalysed by glutaryl-CoA dehydrogenase: acdA (CAFEL_10365).
* N-(5'-Phospho-D-1'-ribulosylformimino)-5-amino-1-(5''-phospho-D-ribosyl)-4-imidazolecarboxamide <=> D-erythro-1-(Imidazol-4-yl)glycerol 3-phosphate. N-(5'-Phospho-D-1'-ribulosylformimino)-5-amino-1-(5''-phospho-D-ribosyl)-4-imidazolecarboxamide + L-Glutamine <=> D-erythro-1-(Imidazol-4-yl)glycerol 3-phosphate + 1-(5'-Phosphoribosyl)-5-amino-4-imidazolecarboxamide + L-Glutamate (R04558, EC 4.3.2.10). Catalysed by imidazole glycerol-phosphate synthase subunit HisH: hisH (CAFEL_07215).
* 3-(Imidazol-4-yl)-2-oxopropyl phosphate <=> L-Histidinol phosphate. L-Histidinol phosphate + 2-Oxoglutarate <=> 3-(Imidazol-4-yl)-2-oxopropyl phosphate + L-Glutamate (R03243, EC 2.6.1.9). Catalysed by histidinol-phosphate aminotransferase: pat.
* L-Histidinol <=> L-Histidinal. L-Histidinol + NAD+ <=> L-Histidinal + NADH + H+ (R03012, EC 1.1.1.23). Catalysed by histidinol dehydrogenase: hisD (CAFEL_04420).
* L-Histidinal <=> L-Histidine. L-Histidinal + H2O + NAD+ <=> L-Histidine + NADH + H+ (R01163, EC 1.1.1.23). Catalysed by histidinol dehydrogenase: hisD.
* D-Glycerate <=> 2-Phospho-D-glycerate. D-Glycerate + ATP <=> 2-Phospho-D-glycerate + ADP (R08572, EC 2.7.1.165). Catalysed by glycerate 2-kinase: glxK (CAFEL_07145).
* 2-Phosphoglycolate <=> Glycolate. 2-Phosphoglycolate + H2O <=> Glycolate + Orthophosphate (R01334, EC 3.1.3.18). Catalysed by phosphoglycolate phosphatase: CAFEL_07765.
* 2-Methoxy-6-all-trans-polyprenyl-1,4-benzoquinol <=> 5-Methoxy-2-methyl-3-(all-trans-polyprenyl)benzene-1,4-diol. S-Adenosyl-L-methionine + 2-Methoxy-6-all-trans-polyprenyl-1,4-benzoquinol <=> S-Adenosyl-L-homocysteine + 5-Methoxy-2-methyl-3-(all-trans-polyprenyl)benzene-1,4-diol (R09737, EC 2.1.1.201). Catalysed by demethylmenaquinone methyltransferase / 2-methoxy-6-polyprenyl-1,4-benzoquinol methylase: ubiE.
* UDP-glucose <=> UDP-glucuronate. UDP-glucose + H2O + 2 NAD+ <=> UDP-glucuronate + 2 NADH + 2 H+ (R00286, EC 1.1.1.22). Catalysed by UDPglucose 6-dehydrogenase: tuaD (CAFEL_09995).
* Dimethylbenzimidazole <=> N1-(5-Phospho-alpha-D-ribosyl)-5,6-dimethylbenzimidazole. Nicotinate D-ribonucleotide + Dimethylbenzimidazole <=> Nicotinate + N1-(5-Phospho-alpha-D-ribosyl)-5,6-dimethylbenzimidazole + H+ (R04148, EC 2.4.2.21). Catalysed by nicotinate-nucleotide--dimethylbenzimidazole phosphoribosyltransferase: cobU (CAFEL_07585).
* N1-(5-Phospho-alpha-D-ribosyl)-5,6-dimethylbenzimidazole <=> alpha-Ribazole. N1-(5-Phospho-alpha-D-ribosyl)-5,6-dimethylbenzimidazole + H2O <=> alpha-Ribazole + Orthophosphate (R04594, EC 3.1.3.73). Catalysed by ribonuclease H / adenosylcobalamin/alpha-ribazole phosphatase: pspA2 (CAFEL_07750).
* (3S)-3-Hydroxyadipyl-CoA <=> 3-Oxoadipyl-CoA. (3S)-3-Hydroxyadipyl-CoA + NAD+ <=> 3-Oxoadipyl-CoA + NADH + H+ (R06941, EC 1.1.1.157). Catalysed by 3-hydroxybutyryl-CoA dehydrogenase: mmgB (CAFEL_05435).
* (Z)-But-2-ene-1,2,3-tricarboxylate <=> (2S,3R)-3-Hydroxybutane-1,2,3-tricarboxylate. (2S,3R)-3-Hydroxybutane-1,2,3-tricarboxylate <=> (Z)-But-2-ene-1,2,3-tricarboxylate + H2O (R04425, EC 4.2.1.99). Catalysed by aconitate hydratase A / 2-methylisocitrate dehydratase: acn.
* L-Leucine <=> 4-Methyl-2-oxopentanoate. L-Leucine + 2-Oxoglutarate <=> 4-Methyl-2-oxopentanoate + L-Glutamate (R01090, EC 2.6.1.42). Catalysed by branched-chain amino acid aminotransferase: ilvE.
* Pyruvate <=> L-Alanine. L-Alanine + 2-Oxoglutarate <=> Pyruvate + L-Glutamate (R00258, EC 2.6.1.2). Catalysed by alanine-synthesizing transaminase: alaA (CAFEL_09980).
* Anthraniloyl-CoA <=> 2-Methylquinolin-4-ol. Anthraniloyl-CoA + 2 Malonyl-CoA <=> 2-Methylquinolin-4-ol + 3 CO2 + 3 CoA (R12049, EC 2.3.1.-). Catalysed by acyl carrier protein: CAFEL_07805.
* Indoleglycerol phosphate <=> Indole. Indoleglycerol phosphate <=> Indole + D-Glyceraldehyde 3-phosphate (R02340, EC 4.2.1.20). Catalysed by tryptophan synthase alpha chain: trpA; tryptophan synthase beta chain: trpB.
* 5,10-Methylenetetrahydrofolate <=> 5-Methyltetrahydrofolate. 5-Methyltetrahydrofolate + NAD+ <=> 5,10-Methylenetetrahydrofolate + NADH + H+ (R07168, EC 1.5.1.54). Catalysed by methylenetetrahydrofolate reductase (NADH): metF (CAFEL_00135).
* Pyridoxine phosphate <=> Pyridoxal phosphate. Pyridoxine phosphate + Oxygen <=> Hydrogen peroxide + Pyridoxal phosphate (R00278, EC 1.4.3.5). Catalysed by pyridoxamine 5'-phosphate oxidase: pdxH (CAFEL_04110).
* Thiamin monophosphate <=> Thiamine. Thiamin monophosphate + H2O <=> Thiamine + Orthophosphate (R02135, EC 3.1.3.100). Catalysed by ribosome biogenesis GTPase / thiamine phosphate phosphatase: rsgA (CAFEL_02580).
* L-Threonine <=> 2-Oxobutanoate. L-Threonine <=> 2-Oxobutanoate + Ammonia (R00996, EC 4.3.1.19). Catalysed by threonine dehydratase: ilvA (CAFEL_07285).
* Pimelate <=> Pimeloyl-CoA. ATP + Pimelate + CoA <=> AMP + Diphosphate + Pimeloyl-CoA (R03209, EC 6.2.1.14). Catalysed by 6-carboxyhexanoate--CoA ligase: bioW (CAFEL_06640).
* Ammonia <=> L-Glutamine. ATP + L-Glutamate + Ammonia <=> ADP + Orthophosphate + L-Glutamine (R00253, EC 6.3.1.2). Catalysed by glutamine synthetase: glnA1 (CAFEL_07655), glnA2 (CAFEL_07720).
* (2R)-3-Sulfolactate <=> 3-Sulfopyruvate. (2R)-3-Sulfolactate + NAD+ <=> 3-Sulfopyruvate + NADH + H+ (R07136, EC 1.1.1.37). Catalysed by malate dehydrogenase: mdh.
* O-Phospho-L-homoserine <=> L-Threonine. O-Phospho-L-homoserine + H2O <=> L-Threonine + Orthophosphate (R01466, EC 4.2.3.1). Catalysed by threonine synthase: thrC (CAFEL_07700).
* Adenylated molybdopterin <=> Molybdoenzyme molybdenum cofactor. Adenylated molybdopterin + Molybdate <=> Molybdoenzyme molybdenum cofactor + AMP + H2O (R09735, EC 2.10.1.1). Catalysed by molybdopterin molybdotransferase: moeA (CAFEL_03375).
* L-Serine <=> Pyruvate. L-Serine <=> Pyruvate + Ammonia (R00220, EC 4.3.1.17, 4.3.1.19). Catalysed by L-serine dehydratase: tdcG (CAFEL_06215); threonine dehydratase: ilvA.
* 8-Amino-7-(carboxyamino)nonanoate <=> Dethiobiotin. 8-Amino-7-(carboxyamino)nonanoate + ATP <=> Dethiobiotin + ADP + Orthophosphate (R12934, EC 6.3.3.3). Catalysed by dethiobiotin synthetase: bioD.
* L-Glutamate + L-Cysteine <=> gamma-L-Glutamyl-L-cysteine. ATP + L-Glutamate + L-Cysteine <=> ADP + Orthophosphate + gamma-L-Glutamyl-L-cysteine (R00894, EC 6.3.2.2). Catalysed by glutamate---cysteine ligase / carboxylate-amine ligase: ybdK2 (CAFEL_09610).
* UDP-N-acetyl-alpha-D-glucosamine <=> UDP-N-acetyl-2-amino-2-deoxy-D-glucuronate. UDP-N-acetyl-alpha-D-glucosamine + 2 NAD+ + H2O <=> UDP-N-acetyl-2-amino-2-deoxy-D-glucuronate + 2 NADH + 2 H+ (R00421, EC 1.1.1.136). Catalysed by UDP-N-acetyl-D-glucosamine dehydrogenase: wbpA1 (CAFEL_07985).
* 1D-myo-Inositol 3-phosphate <=> myo-Inositol. 1D-myo-Inositol 3-phosphate + H2O <=> myo-Inositol + Orthophosphate (R01187, EC 3.1.3.25). Catalysed by myo-inositol-1(or 4)-monophosphatase: impA (CAFEL_07210).
* alpha-D-Galactose <=> alpha-D-Galactose 1-phosphate. ATP + alpha-D-Galactose <=> ADP + alpha-D-Galactose 1-phosphate (R01092, EC 2.7.1.6). Catalysed by galactokinase: CAFEL_07735.
* 2-Oxo-2,3-dihydrofuran-5-acetate <=> 3-Oxoadipate. 2-Oxo-2,3-dihydrofuran-5-acetate + H2O <=> 3-Oxoadipate (R02991, EC 3.1.1.24). Catalysed by 3-oxoadipate enol-lactonase: catD (CAFEL_08525).
* 1-Acyl-sn-glycerol 3-phosphate <=> Phosphatidate. Phosphatidate + CoA <=> 1-Acyl-sn-glycerol 3-phosphate + Acyl-CoA (R02241, EC 2.3.1.51). Catalysed by 1-acyl-sn-glycerol-3-phosphate acyltransferase: CAFEL_07510.
* 1,2-Diacyl-sn-glycerol <=> Triacylglycerol. Triacylglycerol + CoA <=> 1,2-Diacyl-sn-glycerol + Acyl-CoA (R02251, EC 2.3.1.20). Catalysed by diacylglycerol O-acyltransferase / trehalose O-mycolyltransferase / mycolyltransferase Ag85: fbpC1, fbpC3.
* (S)-1-Pyrroline-5-carboxylate <=> L-Proline. L-Proline + NAD+ <=> (S)-1-Pyrroline-5-carboxylate + NADH + H+ (R01248, EC 1.5.1.2). Catalysed by pyrroline-5-carboxylate reductase: proC.
* Succinate semialdehyde <=> Succinate. Succinate semialdehyde + NAD+ + H2O <=> Succinate + NADH + H+ (R00713, EC 1.2.1.16). Catalysed by succinate-semialdehyde dehydrogenase / glutarate-semialdehyde dehydrogenase: gabD1, gabD2, gabD3.
* Succinate semialdehyde <=> Succinate. Succinate semialdehyde + NADP+ + H2O <=> Succinate + NADPH + H+ (R00714, EC 1.2.1.16, 1.2.1.79). Catalysed by succinate-semialdehyde dehydrogenase / glutarate-semialdehyde dehydrogenase: gabD1, gabD2, gabD3.
* Phosphatidate <=> CDP-diacylglycerol. CTP + Phosphatidate <=> Diphosphate + CDP-diacylglycerol (R01799, EC 2.7.7.41). Catalysed by phosphatidate cytidylyltransferase: cdsA (CAFEL_06975).
* L-Arogenate <=> L-Phenylalanine. L-Arogenate <=> L-Phenylalanine + H2O + CO2 (R00691, EC 4.2.1.51). Catalysed by prephenate dehydratase: pheA.
* Hexadecanoic acid <=> Palmitoyl-CoA. ATP + Hexadecanoic acid + CoA <=> AMP + Palmitoyl-CoA + Diphosphate (R01280, EC 6.2.1.3). Catalysed by long-chain-fatty-acid---CoA ligase: fadD1 (CAFEL_01055), fadD2 (CAFEL_01060), CAFEL_08225.
* D-Ribose 5-phosphate <=> 5-Phospho-alpha-D-ribose 1-diphosphate. ATP + D-Ribose 5-phosphate <=> AMP + 5-Phospho-alpha-D-ribose 1-diphosphate (R01049, EC 2.7.6.1). Catalysed by ribose-phosphate pyrophosphokinase: prs (CAFEL_03695).
* D-Ribose 5-phosphate + D-Glyceraldehyde 3-phosphate + L-Glutamine <=> Pyridoxal phosphate. D-Ribose 5-phosphate + D-Glyceraldehyde 3-phosphate + L-Glutamine <=> Pyridoxal phosphate + L-Glutamate + 3 H2O + Orthophosphate (R10089, EC 4.3.3.6). Catalysed by pyridoxal 5'-phosphate synthase pdxS subunit: pdxS (CAFEL_05645).
* 2-Oxoadipate <=> Glutaryl-CoA. 2-Oxoadipate + CoA + NAD+ <=> Glutaryl-CoA + CO2 + NADH + H+ (R01933, EC 1.2.1.-). Catalysed by dihydrolipoyl dehydrogenase: lpd.
* Retinol <=> Retinal. Retinol + NAD+ <=> Retinal + NADH + H+ (R02124, EC 1.1.1.1). Catalysed by alcohol dehydrogenase, propanol-preferring: adh1 (CAFEL_03570), adh2 (CAFEL_09765).
* CoA <=> Acyl-carrier protein. CoA + Apo-[acyl-carrier protein] <=> Adenosine 3',5'-bisphosphate + Acyl-carrier protein (R01625, EC 2.7.8.7). Catalysed by enterobactin synthetase component D / holo-[acyl-carrier protein] synthase: npt (CAFEL_06815).
* Acetoacetyl-CoA <=> Acetoacetate. Succinyl-CoA + Acetoacetate <=> Succinate + Acetoacetyl-CoA (R00410, EC 2.8.3.5). Catalysed by 3-oxoacid CoA-transferase subunit A: scoA (CAFEL_02990); 3-oxoacid CoA-transferase subunit B: scoB (CAFEL_02985).
* Acetoacetyl-CoA <=> (S)-3-Hydroxybutanoyl-CoA. (S)-3-Hydroxybutanoyl-CoA + NADP+ <=> Acetoacetyl-CoA + NADPH + H+ (R01976, EC 1.1.1.157). Catalysed by 3-hydroxybutyryl-CoA dehydrogenase: mmgB.
* Propanoyl-CoA <=> Propanoyl phosphate. Propanoyl-CoA + Orthophosphate <=> Propanoyl phosphate + CoA (R00921, EC 2.3.1.8). Catalysed by phosphate acetyltransferase: pta.
* Fumarate <=> L-Aspartate. L-Aspartate <=> Fumarate + Ammonia (R00490, EC 4.3.1.1). Catalysed by aspartate ammonia-lyase: aspA (CAFEL_05690).
* L-Glutamate <=> L-Glutamine. L-Glutamine + H2O <=> L-Glutamate + Ammonia (R00256, EC 3.5.1.2, 6.3.5.5). Catalysed by carbamoyl-phosphate synthase large subunit: carB2; phosphoribosylformylglycinamidine synthase subunit PurQ / glutaminase: purQ.
* L-Glutamate <=> D-Glutamate (R00260, EC 5.1.1.3). Catalysed by glutamate racemase: racE (CAFEL_08825).
* L-Glutamate <=> (S)-1-Pyrroline-5-carboxylate. (S)-1-Pyrroline-5-carboxylate + NAD+ + 2 H2O <=> L-Glutamate + NADH + H+ (R00707, EC 1.2.1.88). Catalysed by RHH-type transcriptional regulator, proline utilization regulon repressor / proline dehydrogenase / delta 1-pyrroline-5-carboxylate dehydrogenase: putA.
* L-erythro-4-Hydroxyglutamate <=> L-1-Pyrroline-3-hydroxy-5-carboxylate. L-1-Pyrroline-3-hydroxy-5-carboxylate + NAD+ + 2 H2O <=> L-erythro-4-Hydroxyglutamate + NADH + H+ (R04444, EC 1.2.1.88). Catalysed by RHH-type transcriptional regulator, proline utilization regulon repressor / proline dehydrogenase / delta 1-pyrroline-5-carboxylate dehydrogenase: putA.
* L-erythro-4-Hydroxyglutamate <=> L-1-Pyrroline-3-hydroxy-5-carboxylate. L-1-Pyrroline-3-hydroxy-5-carboxylate + NADP+ + 2 H2O <=> L-erythro-4-Hydroxyglutamate + NADPH + H+ (R04445, EC 1.2.1.88). Catalysed by RHH-type transcriptional regulator, proline utilization regulon repressor / proline dehydrogenase / delta 1-pyrroline-5-carboxylate dehydrogenase: putA.
* L-erythro-4-Hydroxyglutamate <=> L-4-Hydroxyglutamate semialdehyde. L-erythro-4-Hydroxyglutamate + NADH + H+ <=> L-4-Hydroxyglutamate semialdehyde + NAD+ + H2O (R05051, EC 1.2.1.88). Catalysed by RHH-type transcriptional regulator, proline utilization regulon repressor / proline dehydrogenase / delta 1-pyrroline-5-carboxylate dehydrogenase: putA.
* Pyridoxine <=> Pyridoxine phosphate. ATP + Pyridoxine <=> ADP + Pyridoxine phosphate (R01909, EC 2.7.1.35). Catalysed by pyridoxine kinase: pdxY (CAFEL_08175).
* Acetaldehyde <=> Acetate. Acetaldehyde + NADP+ + H2O <=> Acetate + NADPH + H+ (R00711, EC 1.2.1.-). Catalysed by aldehyde dehydrogenase: thcA (CAFEL_09855).
* Acetyl phosphate <=> Acetate. Acetyl phosphate + H2O <=> Acetate + Orthophosphate (R00317, EC 3.6.1.7). Catalysed by acylphosphatase: acyP (CAFEL_07105).
* Pyruvate <=> Acetyl-CoA. Pyruvate + CoA + NAD+ <=> Acetyl-CoA + CO2 + NADH + H+ (R00209, EC 1.2.1.104). Catalysed by pyruvate dehydrogenase E1 component: aceE (CAFEL_07795); dihydrolipoyl dehydrogenase: lpd; pyruvate dehydrogenase E2 component (dihydrolipoyllysine-residue acetyltransferase): aceF (CAFEL_07605).
* Pyruvate <=> Acetyl-CoA. Acetyl-CoA + Formate <=> CoA + Pyruvate (R00212, EC 2.3.1.54). Catalysed by formate C-acetyltransferase: pflB2 (CAFEL_05540).
* Pyruvate <=> (R)-Lactate. (R)-Lactate + Acceptor <=> Pyruvate + Reduced acceptor (R00297, EC 1.1.99.6). Catalysed by D-lactate dehydrogenase: CAFEL_03065.
* Pyruvate <=> (S)-Lactate. (S)-Lactate + NAD+ <=> Pyruvate + NADH + H+ (R00703, EC 1.1.1.27). Catalysed by L-lactate dehydrogenase: ldhA (CAFEL_04415).
* Pyruvate <=> L-Cysteine. L-Cysteine + H2O <=> Hydrogen sulfide + Pyruvate + Ammonia (R00782, EC 4.4.1.13). Catalysed by cysteine-S-conjugate beta-lyase: patB.
* L-Cystine <=> Thiocysteine. L-Cystine + H2O <=> Pyruvate + Ammonia + Thiocysteine (R02408, EC 4.4.1.13). Catalysed by cysteine-S-conjugate beta-lyase: patB.
* D-Alanine <=> D-Alanyl-D-alanine. ATP + 2 D-Alanine <=> ADP + Orthophosphate + D-Alanyl-D-alanine (R01150, EC 6.3.2.4). Catalysed by D-alanine-D-alanine ligase: ddl (CAFEL_05030).
* Pyruvate <=> Mercaptopyruvate. Mercaptopyruvate + Thioredoxin <=> Hydrogen sulfide + Pyruvate + Thioredoxin disulfide (R03105, EC 2.8.1.2). Catalysed by thiosulfate/3-mercaptopyruvate sulfurtransferase: sseA1 (CAFEL_02370), sseA2 (CAFEL_09755).
* Pyruvate <=> Acetate. Pyruvate + Ubiquinone + H2O <=> Acetate + Ubiquinol + CO2 (R03145, EC 1.2.5.1). Catalysed by pyruvate dehydrogenase (quinone): poxB (CAFEL_09820).
* L-Cysteine + [Enzyme]-cysteine <=> [Enzyme]-S-sulfanylcysteine. [Enzyme]-cysteine + L-Cysteine <=> [Enzyme]-S-sulfanylcysteine + L-Alanine (R07460, EC 2.8.1.7). Catalysed by cysteine desulfurase: iscS (CAFEL_04685).
* Phosphoenolpyruvate <=> Pyruvate. Nucleoside triphosphate + Pyruvate <=> NDP + Phosphoenolpyruvate (R02320, EC 2.7.1.40). Catalysed by pyruvate kinase: pyk.
* Oxaloacetate <=> Pyruvate. Oxaloacetate + 2 Sodium cation <=> Pyruvate + CO2 + 2 Sodium cation (R12212, EC 7.2.4.2). Catalysed by oxaloacetate decarboxylase (Na+ extruding) subunit alpha: cfiA (CAFEL_02905).
* 2-Oxoglutarate <=> Succinyl-CoA. 2-Oxoglutarate + CoA + NAD+ <=> Succinyl-CoA + CO2 + NADH + H+ (R08549, EC 1.2.1.105). Catalysed by dihydrolipoyl dehydrogenase: lpd; multifunctional 2-oxoglutarate metabolism enzyme: odhA.
* D-Glutamate <=> D-Glutamine. D-Glutamine + H2O <=> D-Glutamate + Ammonia (R01579, EC 3.5.1.2). Catalysed by phosphoribosylformylglycinamidine synthase subunit PurQ / glutaminase: purQ.
* (S)-3-Hydroxyisobutyrate <=> (S)-Methylmalonate semialdehyde. (S)-3-Hydroxyisobutyrate + NAD+ <=> (S)-Methylmalonate semialdehyde + NADH + H+ (R05066, EC 1.1.1.31). Catalysed by 3-hydroxyisobutyrate dehydrogenase: mmsB (CAFEL_01205).
* D-Phenylalanine <=> Phenylpyruvate. D-Phenylalanine + H2O + Quinone <=> Phenylpyruvate + Ammonia + Hydroquinone (R01374, EC 1.4.5.1). Catalysed by D-amino-acid dehydrogenase: dadA (CAFEL_06525).
* 3-Fumarylpyruvate <=> Fumarate + Pyruvate. 3-Fumarylpyruvate + H2O <=> Fumarate + Pyruvate (R01085, EC 3.7.1.5). Catalysed by acylpyruvate hydrolase: CAFEL_03660.
* D-Fructose 6-phosphate <=> D-Fructose 1,6-bisphosphate. Diphosphate + D-Fructose 6-phosphate <=> Orthophosphate + D-Fructose 1,6-bisphosphate (R00764, EC 2.7.1.90). Catalysed by ATP-dependent phosphofructokinase / diphosphate-dependent phosphofructokinase: pfkA.
* GTP <=> Guanosine 3'-diphosphate 5'-triphosphate. ATP + GTP <=> AMP + Guanosine 3'-diphosphate 5'-triphosphate (R00429, EC 2.7.6.5). Catalysed by GTP diphosphokinase / guanosine-3',5'-bis(diphosphate) 3'-diphosphatase: relA (CAFEL_06245).
* Guanosine 3'-diphosphate 5'-triphosphate <=> Guanosine 3',5'-bis(diphosphate). Guanosine 3'-diphosphate 5'-triphosphate + H2O <=> Guanosine 3',5'-bis(diphosphate) + Orthophosphate (R03409, EC 3.6.1.11, 3.6.1.40). Catalysed by exopolyphosphatase / guanosine-5'-triphosphate,3'-diphosphate pyrophosphatase: ppx (CAFEL_01110), gppA (CAFEL_08020).
* Guanosine 3',5'-bis(diphosphate) <=> GDP. Guanosine 3',5'-bis(diphosphate) + H2O <=> GDP + Diphosphate (R00336, EC 3.1.7.2). Catalysed by GTP diphosphokinase / guanosine-3',5'-bis(diphosphate) 3'-diphosphatase: relA.
* GDP <=> GTP. GTP + Pyruvate <=> GDP + Phosphoenolpyruvate (R00430, EC 2.7.1.40). Catalysed by pyruvate kinase: pyk.
* GTP <=> 3',5'-Cyclic GMP. GTP <=> 3',5'-Cyclic GMP + Diphosphate (R00434, EC 4.6.1.1). Catalysed by adenylate cyclase: cyaB (CAFEL_00880).
* Guanosine <=> Guanine. Guanosine + H2O <=> Guanine + D-Ribose (R01677, EC 3.2.2.1). Catalysed by purine nucleosidase: rihA1 (CAFEL_04380).
* Guanine <=> GMP. GMP + Diphosphate <=> Guanine + 5-Phospho-alpha-D-ribose 1-diphosphate (R01229, EC 2.4.2.8). Catalysed by hypoxanthine phosphoribosyltransferase: hpt (CAFEL_09435).
* Xanthosine <=> Xanthine. Xanthosine + H2O <=> Xanthine + D-Ribose (R02143, EC 3.2.2.1). Catalysed by purine nucleosidase: rihA1.
* Xanthine <=> Xanthosine 5'-phosphate. Xanthosine 5'-phosphate + Diphosphate <=> Xanthine + 5-Phospho-alpha-D-ribose 1-diphosphate (R02142, EC 2.4.2.8). Catalysed by hypoxanthine phosphoribosyltransferase: hpt.
* Xanthosine 5'-phosphate <=> Xanthosine. Xanthosine 5'-phosphate + H2O <=> Xanthosine + Orthophosphate (R02719, EC 3.1.3.5). Catalysed by 5'-nucleotidase: yhcR1, yhcR2; 5'-nucleotidase: nagD.
* dGTP <=> dGMP. dGTP + H2O <=> dGMP + Diphosphate (R01855, EC 3.6.1.-). Catalysed by XTP/dITP diphosphohydrolase: CAFEL_08810.
* dGTP <=> Deoxyguanosine. dGTP + H2O <=> Deoxyguanosine + Triphosphate (R01856, EC 3.1.5.1). Catalysed by dGTPase: dgt (CAFEL_08120).
* Deoxyguanosine <=> dGMP. dGMP + H2O <=> Deoxyguanosine + Orthophosphate (R01968, EC 3.1.3.5). Catalysed by 5'-nucleotidase: yhcR1, yhcR2; 5'-nucleotidase: nagD.
* Dihydrofolate <=> Folate. Dihydrofolate + NAD+ <=> Folate + NADH + H+ (R02235, EC 1.5.1.3). Catalysed by dihydrofolate reductase: folA.
* Folate <=> Tetrahydrofolate. Tetrahydrofolate + 2 NAD+ <=> Folate + 2 NADH + 2 H+ (R00937, EC 1.5.1.3). Catalysed by dihydrofolate reductase: folA.
* Folinic acid <=> 5,10-Methenyltetrahydrofolate. ATP + Folinic acid + H+ <=> ADP + Orthophosphate + 5,10-Methenyltetrahydrofolate (R02301, EC 6.3.3.2). Catalysed by 5-formyltetrahydrofolate cyclo-ligase: CAFEL_03365.
* Tetrahydrofolate <=> 10-Formyltetrahydrofolate. L-Methionyl-tRNA + 10-Formyltetrahydrofolate <=> Tetrahydrofolate + N-Formylmethionyl-tRNA (R03940, EC 2.1.2.9). Catalysed by methionyl-tRNA formyltransferase: fmt (CAFEL_06030).
